Pathway: Lipoic acid metabolism - Bacillus sp. N1-1
KEGG pathway bacn00785
Organism: Bacillus sp. N1-1 (Prokaryotes > Bacteria > Bacilli > Bacillus)
Genes are placed on KEGG's reference pathway by orthology. The organism may not use every step.
Only part of this genome's gene assignments is listed here.
Class: Metabolism > Metabolism of cofactors and vitamins

Lipoic acid biosynthesis, plants and bacteria, octanoyl-ACP => dihydrolipoyl-E2/H (module M00881, partly present):
(1) Octanoyl-[acp] => [Lipoyl-carrier protein E2]-N6-octanoyl-L-lysine. Reaction R12427.
(2) [Lipoyl-carrier protein E2]-N6-octanoyl-L-lysine => Enzyme N6-(dihydrolipoyl)lysine. [Lipoyl-carrier protein E2]-N6-octanoyl-L-lysine + [Fe-S] cluster scaffold protein carrying a [4Fe-4S]2+ cluster + 2 S-Adenosyl-L-methionine + 2 Reduced [2Fe-2S] ferredoxin + 8 H+ <=> Enzyme N6-(dihydrolipoyl)lysine + [Fe-S] cluster scaffold protein + 2 Hydrogen sulfide + 4 Fe2+ + 2 L-Methionine + 2 5'-Deoxyadenosine + 2 Oxidized [2Fe-2S] ferredoxin (R12423, EC 2.8.1.8). Catalysed by lipoyl synthase: lipA (GNK04_18130).
(3) From the substrate of step 1: Octanoyl-[acp] => [Glycine cleavage system H]-N6-octanoyl-L-lysine. Reaction R12428.
(4) [Glycine cleavage system H]-N6-octanoyl-L-lysine => Dihydrolipoylprotein. [Glycine cleavage system H]-N6-octanoyl-L-lysine + [Fe-S] cluster scaffold protein carrying a [4Fe-4S]2+ cluster + 2 S-Adenosyl-L-methionine + 2 Reduced [2Fe-2S] ferredoxin + 8 H+ <=> Dihydrolipoylprotein + [Fe-S] cluster scaffold protein + 2 Hydrogen sulfide + 4 Fe2+ + 2 L-Methionine + 2 5'-Deoxyadenosine + 2 Oxidized [2Fe-2S] ferredoxin (R12424, EC 2.8.1.8). Catalysed by lipoyl synthase: lipA.

Further reactions:
  Pyruvate + Thiamin diphosphate => 2-(alpha-Hydroxyethyl)thiamine diphosphate. Pyruvate + Thiamin diphosphate <=> 2-(alpha-Hydroxyethyl)thiamine diphosphate + CO2 (R00014, EC 1.2.4.1). Catalysed by pyruvate dehydrogenase E1 component subunit alpha: pdhA (GNK04_03375), pdhA (GNK04_09485).
  2-(alpha-Hydroxyethyl)thiamine diphosphate + Enzyme N6-(lipoyl)lysine <=> [Dihydrolipoyllysine-residue acetyltransferase] S-acetyldihydrolipoyllysine + Thiamin diphosphate (R03270, EC 1.2.4.1). Catalysed by pyruvate dehydrogenase E1 component subunit alpha: pdhA.
  [Dihydrolipoyllysine-residue acetyltransferase] S-acetyldihydrolipoyllysine => Acetyl-CoA + Enzyme N6-(dihydrolipoyl)lysine. Acetyl-CoA + Enzyme N6-(dihydrolipoyl)lysine <=> CoA + [Dihydrolipoyllysine-residue acetyltransferase] S-acetyldihydrolipoyllysine (R02569, EC 2.3.1.12). Catalysed by pyruvate dehydrogenase E2 component (dihydrolipoyllysine-residue acetyltransferase): GNK04_03385, GNK04_04595.
  [Protein]-S8-aminomethyldihydrolipoyllysine + Tetrahydrofolate <=> Dihydrolipoylprotein + 5,10-Methylenetetrahydrofolate + Ammonia (R04125, EC 2.1.2.10). Catalysed by glycine cleavage system T protein (aminomethyltransferase): gcvT (GNK04_14485).
  Links Thiamin diphosphate + 3-Methyl-2-oxobutanoic acid and 2-Methyl-1-hydroxypropyl-ThPP. 3-Methyl-2-oxobutanoic acid + Thiamin diphosphate <=> 2-Methyl-1-hydroxypropyl-ThPP + CO2 (R07599, EC 1.2.4.4). Catalysed by 2-oxoisovalerate dehydrogenase E1 component subunit alpha: GNK04_14255.
  Links 2-Methyl-1-hydroxypropyl-ThPP + Enzyme N6-(lipoyl)lysine and Thiamin diphosphate + [Dihydrolipoyllysine-residue (2-methylpropanoyl)transferase] S-(2-methylpropanoyl)dihydrolipoyllysine. 2-Methyl-1-hydroxypropyl-ThPP + Enzyme N6-(lipoyl)lysine <=> [Dihydrolipoyllysine-residue (2-methylpropanoyl)transferase] S-(2-methylpropanoyl)dihydrolipoyllysine + Thiamin diphosphate (R07600, EC 1.2.4.4). Catalysed by 2-oxoisovalerate dehydrogenase E1 component subunit alpha: GNK04_14255.
  Links Thiamin diphosphate + 4-Methyl-2-oxopentanoate and 3-Methyl-1-hydroxybutyl-ThPP. 4-Methyl-2-oxopentanoate + Thiamin diphosphate <=> 3-Methyl-1-hydroxybutyl-ThPP + CO2 (R07601, EC 1.2.4.4). Catalysed by 2-oxoisovalerate dehydrogenase E1 component subunit alpha: GNK04_14255.
  Links 3-Methyl-1-hydroxybutyl-ThPP + Enzyme N6-(lipoyl)lysine and Thiamin diphosphate + [Dihydrolipoyllysine-residue (2-methylpropanoyl)transferase] S-(3-methylbutanoyl)dihydrolipoyllysine. 3-Methyl-1-hydroxybutyl-ThPP + Enzyme N6-(lipoyl)lysine <=> [Dihydrolipoyllysine-residue (2-methylpropanoyl)transferase] S-(3-methylbutanoyl)dihydrolipoyllysine + Thiamin diphosphate (R07602, EC 1.2.4.4). Catalysed by 2-oxoisovalerate dehydrogenase E1 component subunit alpha: GNK04_14255.
  Links Thiamin diphosphate + (S)-3-Methyl-2-oxopentanoic acid and 2-Methyl-1-hydroxybutyl-ThPP. (S)-3-Methyl-2-oxopentanoic acid + Thiamin diphosphate <=> 2-Methyl-1-hydroxybutyl-ThPP + CO2 (R07603, EC 1.2.4.4). Catalysed by 2-oxoisovalerate dehydrogenase E1 component subunit alpha: GNK04_14255.
  Links 2-Methyl-1-hydroxybutyl-ThPP + Enzyme N6-(lipoyl)lysine and Thiamin diphosphate + [Dihydrolipoyllysine-residue (2-methylpropanoyl)transferase] S-(2-methylbutanoyl)dihydrolipoyllysine. 2-Methyl-1-hydroxybutyl-ThPP + Enzyme N6-(lipoyl)lysine <=> [Dihydrolipoyllysine-residue (2-methylpropanoyl)transferase] S-(2-methylbutanoyl)dihydrolipoyllysine + Thiamin diphosphate (R07604, EC 1.2.4.4). Catalysed by 2-oxoisovalerate dehydrogenase E1 component subunit alpha: GNK04_14255.
  [Dihydrolipoyllysine-residue succinyltransferase] S-glutaryldihydrolipoyllysine => Enzyme N6-(dihydrolipoyl)lysine + Glutaryl-CoA. Glutaryl-CoA + Enzyme N6-(dihydrolipoyl)lysine <=> CoA + [Dihydrolipoyllysine-residue succinyltransferase] S-glutaryldihydrolipoyllysine (R02571, EC 2.3.1.61). Catalysed by 2-oxoglutarate dehydrogenase E2 component (dihydrolipoamide succinyltransferase): odhB (GNK04_11710).
  [Dihydrolipoyllysine-residue succinyltransferase] S-succinyldihydrolipoyllysine => Succinyl-CoA + Enzyme N6-(dihydrolipoyl)lysine. Succinyl-CoA + Enzyme N6-(dihydrolipoyl)lysine <=> CoA + [Dihydrolipoyllysine-residue succinyltransferase] S-succinyldihydrolipoyllysine (R02570, EC 2.3.1.61). Catalysed by 2-oxoglutarate dehydrogenase E2 component (dihydrolipoamide succinyltransferase): odhB.

Other genes on the map:
  gcvH (GNK04_18330): glycine cleavage system H protein [K02437]

Modules complete in this genome:
  Lipoic acid biosynthesis, animals and bacteria, octanoyl-ACP => dihydrolipoyl-H => dihydrolipoyl-E2 (M00883)
